Pentose phosphate pathway in Escherichia coli 99 0678
Subsystem of AGORA2 Escherichia coli 99 0678, a genome-scale metabolic model of Escherichia coli 99 0678, version 2.01. It holds 27 reactions and 36 genes.

1. 5-dehydro-D-gluconate reductase (5DGLCNR), EC 1.1.1.69
   5-Dehydro-D-gluconate + proton + Nicotinamide adenine dinucleotide phosphate - reduced <-> D-gluconate + Nicotinamide adenine dinucleotide phosphate  (cytosol)

2. gluconokinase (GNK), EC 2.7.1.12
   ATP + D-gluconate -> 6-Phospho-D-gluconate + ADP + proton  (cytosol)
   Genes: (BD10_RS04030 or WP_000108330.1) or (BD10_RS04030 or WP_000108330.1)

3. 6-phosphogluconate dehydratase (EDD), EC 4.2.1.12
   6-Phospho-D-gluconate -> 2-Dehydro-3-deoxy-D-gluconate 6-phosphate + Water  (cytosol)
   Genes: 1005422.3.2558_2.peg

4. 2-dehydro-3-deoxy-phosphogluconate aldolase (EDA), EC 4.1.2.14
   2-Dehydro-3-deoxy-D-gluconate 6-phosphate -> Glyceraldehyde 3-phosphate + Pyruvate  (cytosol)

5. 2-Deoxy-D-ribose-5-phosphate acetaldehyde-lyase (DRPAr), EC 4.1.2.4
   2-deoxy-D-ribose 5-phosphate(2-) <-> Acetaldehyde + Glyceraldehyde 3-phosphate  (cytosol)
   Genes: BD10_RS22410

6. Transaldolase (TALA), EC 2.2.1.2
   Glyceraldehyde 3-phosphate + Sedoheptulose 7-phosphate <-> D-Erythrose 4-phosphate + D-Fructose 6-phosphate  (cytosol)
   Genes: 1005422.3.329_41.peg or 1005422.3.3394_41.peg

7. Sedoheptulose 1,7-bisphosphate D-glyceraldehyde-3-phosphate-lyase (FBA3), EC 4.1.2.13
   Sedoheptulose 1,7-bisphosphate <-> Dihydroxyacetone phosphate + D-Erythrose 4-phosphate  (cytosol)
   Genes: (BD10_RS06275 or BD10_RS28640) or BD10_RS10495 or WP_000440791.1

8. Transketolase (TKT2), EC 2.2.1.1
   D-Erythrose 4-phosphate + D-xylulose 5-phosphate(2-) <-> D-Fructose 6-phosphate + Glyceraldehyde 3-phosphate  (cytosol)
   Genes: 1005422.3.3395_42.peg or 1005422.3.3887_42.peg

9. D-xylulose-5-phosphate:thiamin diphosphate glycolaldehydetransferase (TDPGAT)
   proton + Thiamine diphosphate + D-xylulose 5-phosphate(2-) <-> alpha,beta-Dihydroxyethyl-ThDP + Glyceraldehyde 3-phosphate  (cytosol)
   Genes: WP_000006821.1

10. Transketolase (TKT1), EC 2.2.1.1
   alpha-D-Ribose 5-phosphate + D-xylulose 5-phosphate(2-) <-> Glyceraldehyde 3-phosphate + Sedoheptulose 7-phosphate  (cytosol)
   Genes: 1005422.3.3395_42.peg or 1005422.3.3887_42.peg

11. ATPSedoheptulose 7-phosphate 1-phosphotransferase (PFK_3), EC 2.7.1.11
   ATP + Sedoheptulose 7-phosphate -> ADP + proton + Sedoheptulose 1,7-bisphosphate  (cytosol)
   Genes: BD10_RS01760

12. Phosphogluconate Dehydrogenase (GND), EC 1.1.1.351, 1.1.1.44
   6-Phospho-D-gluconate + Nicotinamide adenine dinucleotide phosphate -> Carbon dioxide + Nicotinamide adenine dinucleotide phosphate - reduced + D-ribulose 5-phosphate(2-)  (cytosol)
   Genes: 1005422.3.2828_18.peg

13. Ribulose 5-Phosphate 3-Epimerase (RPE), EC 5.1.3.1
   D-ribulose 5-phosphate(2-) <-> D-xylulose 5-phosphate(2-)  (cytosol)
   Genes: WP_000816280.1 or BD10_RS04310

14. Ribose-5-Phosphate Isomerase (RPI), EC 5.3.1.6
   alpha-D-Ribose 5-phosphate <-> D-ribulose 5-phosphate(2-)  (cytosol)

15. Deoxyribokinase (DRBK), EC 2.7.1.15
   ATP + 2-deoxy-D-ribose -> 2-deoxy-D-ribose 5-phosphate(2-) + ADP + proton  (cytosol)
   Genes: WP_000621641.1 or BD10_RS02535 or WP_001300603.1

16. 2-Deoxy-D-Ribose 1-Phosphate 1, 5-Phosphomutase Ec:5.4.2.7 (r0570)
   2-Deoxy-D-ribose 1-phosphate <-> 2-deoxy-D-ribose 5-phosphate(2-)  (cytosol)
   Genes: (WP_000816471.1 or BD10_RS22400) or BD10_RS00335

17. glucose 6-phosphate dehydrogenase (G6PDH2)
   D-Glucose 6-phosphate + Nicotinamide adenine dinucleotide phosphate -> 6-phospho-D-glucono-1,5-lactone + proton + Nicotinamide adenine dinucleotide phosphate - reduced  (cytosol)
   Genes: WP_000301737.1 or BD10_RS12205

18. 6-Phosphogluconolactonase (PGL), EC 3.1.1.31
   6-phospho-D-glucono-1,5-lactone + Water -> 6-Phospho-D-gluconate + proton  (cytosol)
   Genes: 1005422.3.1160_32.peg

19. Glucose dehydrogenase (ubiquinone-8 as acceptor), periplasmatic (GLCDepp)
   D-glucose [periplasm] + Water [periplasm] + Ubiquinone-8 [cytosol] -> D-gluconate [periplasm] + proton [periplasm] + Ubiquinol-8 [cytosol]

20. ATP:Sedoheptulose 1-Phosphotransferase (HMR_9800), EC 2.7.1.3
   Sedoheptulose + ATP <-> Sedoheptulose 1-phosphate + ADP + proton  (cytosol)
   Genes: BD10_RS23245

21. L-idonate 5-dehydrogenase (IDOND), EC 1.1.1.264
   5-Dehydro-D-gluconate + proton + Nicotinamide adenine dinucleotide - reduced <-> L-Idonate + Nicotinamide adenine dinucleotide  (cytosol)

22. Phosphopentomutase (PPM), EC 5.4.2.-, 5.4.2.2, 5.4.2.7
   alpha-D-Ribose 1-phosphate <-> alpha-D-Ribose 5-phosphate  (cytosol)
   Genes: (WP_000816471.1 or BD10_RS22400) or (WP_000775783.1 or BD10_RS14525) or BD10_RS00335

23. Phosphoribosylpyrophosphate Synthetase (PRPPS), EC 2.7.6.1
   ATP + alpha-D-Ribose 5-phosphate <-> AMP + proton + 5-Phospho-alpha-D-ribose 1-diphosphate  (cytosol)
   Genes: WP_001298109.1 or BD10_RS15380

24. Ribokinase (RBK), EC 2.7.1.15
   ATP + D-ribose -> ADP + proton + alpha-D-Ribose 5-phosphate  (cytosol)
   Genes: WP_000621641.1 or BD10_RS02535 or WP_001300603.1

25. D-Ribulokinase (RBK_D), EC 2.7.1.47
   ATP + D-ribulose -> ADP + proton + D-ribulose 5-phosphate(2-)  (cytosol)
   Genes: (BD10_RS21995 or WP_000951872.1) or (BD10_RS10460 or WP_001195634.1)

26. L-ribulokinase (L-ribulose) (RBK_L1), EC 2.7.1.16
   ATP + L-Ribulose -> ADP + proton + L-Ribulose 5-phosphate  (cytosol)
   Genes: BD10_RS21995 or WP_000951872.1

27. Xylulokinase (XYLK), EC 2.7.1.17
   ATP + D-xylulose -> ADP + proton + D-xylulose 5-phosphate(2-)  (cytosol)
   Genes: BD10_RS23615

Genes: WP_000621641.1, BD10_RS02535, WP_001300603.1, BD10_RS22410, 1005422.3.2558_2.peg, BD10_RS06275, BD10_RS28640, BD10_RS10495, WP_000440791.1, WP_000301737.1, BD10_RS12205, 1005422.3.2828_18.peg, BD10_RS04030, WP_000108330.1, BD10_RS23245, BD10_RS01760, 1005422.3.1160_32.peg, WP_000816471.1, BD10_RS22400, WP_000775783.1, BD10_RS14525, BD10_RS00335, WP_001298109.1, BD10_RS15380, BD10_RS21995, WP_000951872.1, BD10_RS10460, WP_001195634.1, WP_000816280.1, BD10_RS04310, 1005422.3.329_41.peg, 1005422.3.3394_41.peg, WP_000006821.1, 1005422.3.3395_42.peg, 1005422.3.3887_42.peg, BD10_RS23615